Bacteroides_carvme_arul (Aruldoss-Immanuel/Community_model): Galactose metabolism
Organism: an organism or community that the file does not name
5 reactions and 4 genes.
The model file names no subsystems; reactions are grouped by the subsystem or pathway that their identifiers have in BiGG, VMH, KEGG or MetaCyc, so a group may be only a fragment of its pathway.

reaction | equation | compartment | EC | gene rule | PMID
Galactose-6-phosphate isomerase | D-Galactose 6-phosphate <-> D-Tagatose 6-phosphate | cytosol | - | - | -
CT6PT | CTP + D-Tagatose 6-phosphate -> CDP + H+ + D-Tagatose 1,6-biphosphate | cytosol | - | QMW89001_1 | -
UT6PT | D-Tagatose 6-phosphate + UTP -> H+ + D-Tagatose 1,6-biphosphate + UDP | cytosol | - | QMW89001_1 | -
Aldose 1-epimerase (galactose) | Beta D-Galactose -> D-Galactose | cytosol | 5.1.3.3 | QMW85909_1 or QMW88728_1 | -
Raffinose galactohydrolase | H2O + Raffinose -> D-Galactose + Sucrose | cytosol | 3.2.1.22 | QMW85283_1 | -

Genes: QMW89001_1, QMW85909_1, QMW88728_1, QMW85283_1